One subsystem of A_ory_gurobi (Anna-cell/mimeco), a genome-scale metabolic model of an organism or community that the file does not name: 61 reactions and 44 genes.
The model file names no subsystems; reactions are grouped by the subsystem or pathway that their identifiers have in BiGG, VMH, KEGG or MetaCyc, so a group may be only a fragment of its pathway.

1. Arsenate reductase, EC 1.20.4.1
   Arsenate + 2 Reduced glutathione + 2 H+ -> Arsenite + Oxidized glutathione + H2O  (cytosol)
   Genes: WP_089179100.1 and WP_089179655.1

2. Copper (Cu+2) ABC transporter (periplasm), EC 3.6.3.4
   ATP [cytosol] + Copper [cytosol] + H2O [cytosol] -> ADP [cytosol] + Copper [periplasm] + H+ [cytosol] + Phosphate [cytosol]
   Genes: WP_089179350.1

3. 23dhbsz3  Fe III import
   2-3-dihydroxybenzoylserine trimer-Fe-III [extracellular space] + H+ [periplasm] -> 2-3-dihydroxybenzoylserine trimer-Fe-III [periplasm] + H+ [cytosol]
   Genes: (WP_089179523.1 and WP_089179524.1) or (WP_089179167.1 and WP_089179523.1 and WP_089179524.1)

4. 23dhbsz3 Fe III transport via ABC system periplasm
   ATP [cytosol] + 2-3-dihydroxybenzoylserine trimer-Fe-III [periplasm] + H2O [cytosol] -> ADP [cytosol] + 2-3-dihydroxybenzoylserine trimer-Fe-III [cytosol] + H+ [cytosol] + Phosphate [cytosol]

5. Fe(III)-(2,3-dihydroxybenzoylserine)3 reductase via NADPH
   2 2-3-dihydroxybenzoylserine trimer-Fe-III + NADPH -> 2 2-3-dihydroxybenzoylserine trimer + 2 Fe2+ + 3 H+ + NADP+  (cytosol)
   Genes: WP_089179147.1

6. 23DHBS polymer hydrolase
   2-3-dihydroxybenzoylserine trimer + H2O -> 2-3-dihydroxybenzoylserine dimer + 2,3-dihydroxybenzoylserine + H+  (cytosol)

7. 23DHBS polymer hydrolase
   2-3-dihydroxybenzoylserine dimer + H2O -> 2 2,3-dihydroxybenzoylserine + H+  (cytosol)

8. Iron (Fe+2) transport out via proton antiport (periplasm)
   Fe2+ [cytosol] + H+ [periplasm] -> Fe2+ [periplasm] + H+ [cytosol]
   Genes: WP_089178681.1

9. Iron (II) transport via ABC system (periplasm)
   ATP [cytosol] + Fe2+ [periplasm] + H2O [cytosol] -> ADP [cytosol] + Fe2+ [cytosol] + H+ [cytosol] + Phosphate [cytosol]
   Genes: WP_089179547.1

10. Ferroxidase, EC 1.16.3.1
   4 Fe2+ + 4 H+ + O2 -> 4 Iron (Fe3+) + 2 H2O  (periplasm)
   Genes: WP_035352900.1 or WP_089179352.1

11. FMNH2-dependent monooxygenase, EC 1.14.14.5
   Reduced FMN + Isethionic acid + O2 -> FMN C17H19N4O9P + Glycolaldehyde + H2O + H+ + Sulfite  (cytosol)
   Genes: WP_089179031.1

12. FMNH2-dependent monooxygenase (methanesulfonate), EC 1.14.14.34, 1.14.14.5
   Reduced FMN + Methanesulfonate + O2 -> Formaldehyde + FMN C17H19N4O9P + H2O + H+ + Sulfite  (cytosol)
   Genes: WP_089179031.1

13. FMNH2-dependent monooxygenase (ethanesulfonate)
   Ethanesulfonate + Reduced FMN + O2 -> Acetaldehyde + FMN C17H19N4O9P + H2O + H+ + Sulfite  (cytosol)
   Genes: WP_089179031.1

14. FMNH2-dependent monooxygenase (butanesulfonate), EC 1.14.14.5
   Butanesulfonate + Reduced FMN + O2 -> Butanal + FMN C17H19N4O9P + H2O + H+ + Sulfite  (cytosol)
   Genes: WP_089179031.1

15. FMNH2-dependent monooxygenase (sulfoacetate)
   Reduced FMN + O2 + Sulfoacetate -> FMN C17H19N4O9P + Glyoxylate + H2O + H+ + Sulfite  (cytosol)
   Genes: WP_089179031.1

16. Ferric-dicitrate reductase via nadph
   2 Fe(III)dicitrate + NADPH -> 4 Citrate + 2 Fe2+ + H+ + NADP+  (cytosol)
   Genes: WP_089179147.1

17. Iron transport from ferric-dicitrate via ABC system (periplasm)
   ATP [cytosol] + Fe(III)dicitrate [periplasm] + H2O [cytosol] -> ADP [cytosol] + 2 Citrate [cytosol] + Iron (Fe3+) [cytosol] + H+ [cytosol] + Phosphate [cytosol]
   Genes: WP_089178586.1 or WP_089179038.1 or WP_089179548.1

18. Fe-enterobactin transport via ABC system (periplasm), EC 3.6.3.34
   ATP [cytosol] + Fe-enterobactin [periplasm] + H2O [cytosol] -> ADP [cytosol] + Fe-enterobactin [cytosol] + H+ [cytosol] + Phosphate [cytosol]

19. Fe-enterobactin reduction via nadph
   2 Fe-enterobactin + NADPH -> 2 Enterochelin + 2 Fe2+ + H+ + NADP+  (cytosol)
   Genes: WP_089179147.1

20. Enterochelin transport (secretion periplasm)
   Enterochelin [periplasm] + H+ [periplasm] -> Enterochelin [extracellular space] + H+ [cytosol]
   Genes: WP_006115310.1

21. Ferroxamine transport via ABC system (periplasm)
   ATP [cytosol] + Generic ferrioxamine-Fe-III [periplasm] + H2O [cytosol] -> ADP [cytosol] + Generic ferrioxamine-Fe-III [cytosol] + H+ [cytosol] + Phosphate [cytosol]
   Genes: WP_089178586.1 or WP_089179038.1 or WP_089179548.1

22. Ferroxamine reductase
   FADH2 + 2 Generic ferrioxamine-Fe-III -> FAD + 2 Fe2+ + 2 Ferroxamine minus Fe(3) + 2 H+  (cytosol)
   Genes: WP_240322956.1

23. Ferroxamine (minus Fe3) secretion (to periplasm)
   Ferroxamine minus Fe(3) [cytosol] + H+ [periplasm] -> Ferroxamine minus Fe(3) [periplasm] + H+ [cytosol]

24. Ferroxamine (minus Fe3) secretion (to extracellular)
   Ferroxamine minus Fe(3) [periplasm] + H+ [periplasm] -> Ferroxamine minus Fe(3) [extracellular space] + H+ [cytosol]

25. Ferroxamine reductase
   2 Generic ferrioxamine-Fe-III + Reduced FMN -> 2 Fe2+ + 2 Ferroxamine minus Fe(3) + FMN C17H19N4O9P + 2 H+  (cytosol)
   Genes: WP_240322956.1

26. Ferroxamine reductase
   2 Generic ferrioxamine-Fe-III + Reduced riboflavin -> 2 Fe2+ + 2 Ferroxamine minus Fe(3) + 2 H+ + Riboflavin C17H20N4O6  (cytosol)
   Genes: WP_240322956.1

27. Mercury (Hg+2) transport out via proton antiport (periplasm)
   H+ [periplasm] + Mercury charged 2 [cytosol] -> H+ [cytosol] + Mercury charged 2 [periplasm]
   Genes: WP_089178681.1

28. Potassium transport in via proton symport (periplasm)
   H+ [periplasm] + Potassium [periplasm] -> H+ [cytosol] + Potassium [cytosol]
   Genes: WP_089179578.1

29. Magnesium (+2) transport in via diffusion
   Magnesium [periplasm] -> Magnesium [cytosol]
   Genes: WP_193561037.1

30. Molybdate transport via ABC system (periplasm), EC 3.6.3.29
   ATP [cytosol] + H2O [cytosol] + Molybdate [periplasm] -> ADP [cytosol] + H+ [cytosol] + Molybdate [cytosol] + Phosphate [cytosol]
   Genes: WP_089178371.1 or (WP_006116716.1 and WP_089178371.1) or (WP_006116716.1 and WP_063353299.1 and WP_089178371.1 and WP_089179858.1)

31. Sodium proton antiporter (H:NA is 2) (periplasm)
   2 H+ [periplasm] + Sodium [cytosol] -> 2 H+ [cytosol] + Sodium [periplasm]
   Genes: WP_089179004.1

32. Sodium transport out via proton antiport (cytoplasm to periplasm)
   H+ [periplasm] + Sodium [cytosol] -> H+ [cytosol] + Sodium [periplasm]
   Genes: WP_006115118.1 or WP_006117215.1 or WP_370512897.1

33. Ammonia reversible transport (periplasm)
   Ammonium [periplasm] <-> Ammonium [cytosol]
   Genes: WP_370512890.1 (can also be spontaneous)

34. O2 transport via diffusion (periplasm)
   O2 [periplasm] <-> O2 [cytosol]
   Genes: none (spontaneous)

35. Phosphate reversible transport via symport (periplasm)
   H+ [periplasm] + Phosphate [periplasm] -> H+ [cytosol] + Phosphate [cytosol]
   Genes: WP_006117113.1

36. Phosphate transport via ABC system (uptake, periplasm), EC 3.6.3.27
   ATP [cytosol] + H2O [cytosol] + Phosphate [periplasm] -> ADP [cytosol] + H+ [cytosol] + 2 Phosphate [cytosol]
   Genes: WP_089179738.1 or (WP_006115062.1 and WP_082823102.1 and WP_089179738.1) or (WP_006115062.1 and WP_063354702.1 and WP_082823102.1 and WP_089179738.1)

37. Salmochelin S4 Fe III transport via ABC system periplasm
   ATP [cytosol] + H2O [cytosol] + Salmochelin-S4-Fe-III [periplasm] -> ADP [cytosol] + H+ [cytosol] + Phosphate [cytosol] + Salmochelin-S4-Fe-III [cytosol]

38. Salmochelin S4 Fe III reduction Fe III unloading
   Reduced riboflavin + 2 Salmochelin-S4-Fe-III -> 2 Fe2+ + 4 H+ + Riboflavin C17H20N4O6 + 2 Salmochelin-S4  (cytosol)

39. Salmochelin S4 transport secretion periplasm
   H+ [periplasm] + Salmochelin-S4 [periplasm] -> H+ [cytosol] + Salmochelin-S4 [extracellular space]

40. Selenatenate transport via ABC system (periplasm)
   ATP [cytosol] + H2O [cytosol] + Selenate [periplasm] -> ADP [cytosol] + H+ [cytosol] + Phosphate [cytosol] + Selenate [cytosol]
   Genes: WP_006115306.1 or WP_089178371.1 or (WP_006116716.1 and WP_089178371.1) or (WP_006116716.1 and WP_089179858.1) or (WP_006116033.1 and WP_063354109.1 and WP_089179049.1) or (WP_006116716.1 and WP_063353299.1 and WP_089179858.1)

41. Selenate transport via proton symport (periplasm)
   2 H+ [periplasm] + Selenate [periplasm] -> 2 H+ [cytosol] + Selenate [cytosol]
   Genes: WP_089178371.1

42. Selenite ABC transporter (periplasm)
   ATP [cytosol] + H2O [cytosol] + Selenite [periplasm] -> ADP [cytosol] + H+ [cytosol] + Phosphate [cytosol] + Selenite [cytosol]
   Genes: WP_089178371.1 or (WP_006116716.1 and WP_089178371.1)

43. Selenite transport via proton symport (periplasm)
   H+ [periplasm] + Selenite [periplasm] -> H+ [cytosol] + Selenite [cytosol]
   Genes: WP_089178371.1

44. Sulfate transport via ABC system (periplasm), EC 3.6.3.25
   ATP [cytosol] + H2O [cytosol] + Sulfate [periplasm] -> ADP [cytosol] + H+ [cytosol] + Phosphate [cytosol] + Sulfate [cytosol]
   Genes: WP_089178371.1 or (WP_006116716.1 and WP_089178371.1) or (WP_063353299.1 and WP_089179858.1) or (WP_006116716.1 and WP_063353299.1 and WP_089179858.1) or (WP_006116716.1 and WP_063353299.1 and WP_089178371.1 and WP_089179858.1)

45. Thiosulfate transport via ABC system (periplasm), EC 3.6.3.25
   ATP [cytosol] + H2O [cytosol] + Thiosulfate [periplasm] -> ADP [cytosol] + H+ [cytosol] + Phosphate [cytosol] + Thiosulfate [cytosol]
   Genes: WP_089178371.1 or (WP_006116716.1 and WP_089178371.1) or (WP_063353299.1 and WP_089179858.1) or (WP_006116716.1 and WP_063353299.1 and WP_089179858.1) or (WP_006116716.1 and WP_063353299.1 and WP_089178371.1 and WP_089179858.1)

46. Cadmium (Cd+2) transport out via proton antiport (periplasm)
   Cadmium [cytosol] + H+ [periplasm] -> Cadmium [periplasm] + H+ [cytosol]
   Genes: WP_089178681.1 or WP_089178682.1

47. Cadmium (+2) transport in via permease (no H+)
   Cadmium [periplasm] -> Cadmium [cytosol]

48. Chloride transport out via proton antiport (2:1) (periplasm)
   2 Chloride [cytosol] + H+ [periplasm] -> 2 Chloride [periplasm] + H+ [cytosol]
   Genes: WP_050793164.1

49. Chloride ion transport in via diffusion (periplasm)
   Chloride [periplasm] -> Chloride [cytosol]

50. Cobalt (Co+2) ABC transporter (periplasm)
   ATP [cytosol] + Co2+ [cytosol] + H2O [cytosol] -> ADP [cytosol] + Co2+ [periplasm] + H+ [cytosol] + Phosphate [cytosol]
   Genes: WP_089179166.1

51. Cobalt transport in via permease (no H+)
   Co2+ [periplasm] -> Co2+ [cytosol]
   Genes: WP_193561037.1

52. Cobalt (Co+2) transport out via proton antiport (periplasm)
   Co2+ [cytosol] + H+ [periplasm] -> Co2+ [periplasm] + H+ [cytosol]
   Genes: WP_089178681.1 or WP_089178682.1

53. Cobalt II transport via ABC system periplasm I
   ATP [cytosol] + Co2+ [periplasm] + H2O [cytosol] -> ADP [cytosol] + Co2+ [cytosol] + H+ [cytosol] + Phosphate [cytosol]
   Genes: WP_089179166.1

54. Manganese (Mn+2) transport out via proton antiport (periplasm)
   H+ [periplasm] + Manganese [cytosol] -> H+ [cytosol] + Manganese [periplasm]
   Genes: WP_089178681.1 or WP_089178682.1

55. Manganese Mn2 transport via ABC system periplasm, EC 3.6.3.35
   ATP [cytosol] + H2O [cytosol] + Manganese [periplasm] -> ADP [cytosol] + H+ [cytosol] + Manganese [cytosol] + Phosphate [cytosol]
   Genes: WP_089179547.1

56. Nickle (Ni+2) transport out via proton antiport (periplasm)
   H+ [periplasm] + Nickel [cytosol] -> H+ [cytosol] + Nickel [periplasm]
   Genes: WP_089178681.1 or WP_089178682.1

57. Nickel (+2) transport in via permease (no H+)
   Nickel [periplasm] -> Nickel [cytosol]
   Genes: WP_089179647.1 or WP_193561037.1

58. Nickel transport via ABC system (uptake, periplasm), EC 3.6.3.24
   ATP [cytosol] + H2O [cytosol] + Nickel [periplasm] -> ADP [cytosol] + H+ [cytosol] + Nickel [cytosol] + Phosphate [cytosol]
   Genes: WP_089179166.1 or WP_241033551.1

59. Zinc (Zn+2) transport out via proton antiport (periplasm)
   H+ [periplasm] + Zinc [cytosol] -> H+ [cytosol] + Zinc [periplasm]
   Genes: WP_089178681.1 or WP_089178682.1

60. Zinc (Zn+2) transport via ABC system (periplasm), EC 3.6.3.5
   ATP [cytosol] + H2O [cytosol] + Zinc [periplasm] -> ADP [cytosol] + H+ [cytosol] + Phosphate [cytosol] + Zinc [cytosol]
   Genes: WP_089178974.1 or WP_089179370.1 or WP_089179548.1

Boundary reactions, extracellular space, both ways: Selenite.

Genes: WP_089179100.1, WP_089179655.1, WP_089178681.1, WP_089178682.1, WP_050793164.1, WP_089179166.1, WP_193561037.1, WP_089179350.1, WP_089179523.1, WP_089179524.1, WP_089179167.1, WP_089179031.1, WP_089179547.1, WP_089179147.1, WP_089178586.1, WP_089179038.1, WP_089179548.1, WP_006115310.1, WP_240322956.1, WP_035352900.1, WP_089179352.1, WP_089179578.1, WP_089178371.1, WP_006116716.1, WP_063353299.1, WP_089179858.1, WP_089179004.1, WP_006115118.1, WP_006117215.1, WP_370512897.1, WP_370512890.1, WP_089179647.1, WP_241033551.1, WP_006117113.1, WP_089179738.1, WP_006115062.1, WP_082823102.1, WP_063354702.1, WP_006115306.1, WP_006116033.1, WP_063354109.1, WP_089179049.1, WP_089178974.1, WP_089179370.1

Subsystem: Inorganic Ion Transport and Metabolism